One subsystem of Streptococcus gordonii str. Challis substr. CH1 (cgj-tang/MAMBO_MCMC_run), a genome-scale metabolic model of Streptococcus gordonii str. Challis substr. CH1: 61 reactions and 5 genes.
The model file names no subsystems; reactions are grouped by the subsystem or pathway that their identifiers have in BiGG, VMH, KEGG or MetaCyc, so a group may be only a fragment of its pathway.

reaction | equation | compartment | EC | gene rule | PMID
10-methyl-undecanoyl-ACPmalonyl-[acyl-carrier-protein] C-acyltransferase (decarboxylating) | 10-methyl-undecanoyl-ACP + H+ + Malonyl-[acyl-carrier protein] -> 12-methyl-3-oxo-tridecanoyl-ACP + acyl carrier protein + CO2 | cytosol | 2.3.1.41 | g.1638.peg.796 and g.1638.peg.104 | -
12-methyl-3-oxo-tridecanoyl-ACPNADP+ oxidoreductase | 12-methyl-3-oxo-tridecanoyl-ACP + H+ + NADPH <-> 12-methyl-3-hydroxy-tridecanoyl-ACP + NADP+ | cytosol | 1.1.1.100 | g.1638.peg.279 or g.1638.peg.490 | -
12-methyl-tridecanoyl-ACPmalonyl-[acyl-carrier-protein] C-acyltransferase (decarboxylating) | 12-methyl-tridecanoyl-ACP + H+ + Malonyl-[acyl-carrier protein] -> 14-methyl-3-oxo-pentadecanoyl-ACP + acyl carrier protein + CO2 | cytosol | 2.3.1.41 | g.1638.peg.796 and g.1638.peg.104 | -
14-methyl-3-oxo-pentadecanoyl-ACPNADP+ oxidoreductase | 14-methyl-3-oxo-pentadecanoyl-ACP + H+ + NADPH <-> 14-methyl-3-hydroxy-pentadecanoyl-ACP + NADP+ | cytosol | 1.1.1.100 | g.1638.peg.279 or g.1638.peg.490 | -
2-methylpropionyl-ACPmalonyl-[acyl-carrier-protein] C-acyltransferase (decarboxylating) | 2-methylpropionyl-ACP,isobutyryl-ACP + H+ + Malonyl-[acyl-carrier protein] -> 4-methyl-3-oxo-pentanoyl-ACP + acyl carrier protein + CO2 | cytosol | 2.3.1.41 | g.1638.peg.104 and g.1638.peg.796 | -
4-methyl-3-oxo-pentanoyl-ACPNADP+ oxidoreductase | 4-methyl-3-oxo-pentanoyl-ACP + H+ + NADPH <-> 4-methyl-3-hydroxy-pentanoyl-ACP + NADP+ | cytosol | 1.1.1.100 | g.1638.peg.279 or g.1638.peg.490 | -
3-methylbutanoyl-ACPmalonyl-[acyl-carrier-protein] C-acyltransferase (decarboxylating) | 3-methylbutanoyl-ACP,isovaleryl-ACP + H+ + Malonyl-[acyl-carrier protein] -> 5-methyl-3-oxo-hexanoyl-ACP + acyl carrier protein + CO2 | cytosol | 2.3.1.41 | g.1638.peg.796 and g.1638.peg.104 | -
5-methyl-3-oxo-hexanoyl-ACPNADP+ oxidoreductase | 5-methyl-3-oxo-hexanoyl-ACP + H+ + NADPH <-> 5-methyl-3-hydroxy-hexanoyl-ACP + NADP+ | cytosol | 1.1.1.100 | g.1638.peg.279 or g.1638.peg.490 | -
5-methyl-3-hydroxy-hexanoyl-ACP hydro-lyase | 5-methyl-3-hydroxy-hexanoyl-ACP -> 5-methyl-trans-hex-2-enoyl-ACP + H2O | cytosol | 4.2.1.59 | Unknown | -
5-methyl-trans-hex-2-enoyl-ACPNAD+ oxidoreductase (A-specific) | 5-methyl-trans-hex-2-enoyl-ACP + H+ + NADH -> 5-methyl-hexanoyl-ACP + NAD+ | cytosol | 1.3.1.9 | Unknown | -
5-methyl-hexanoyl-ACPmalonyl-[acyl-carrier-protein] C-acyltransferase (decarboxylating) | 5-methyl-hexanoyl-ACP + H+ + Malonyl-[acyl-carrier protein] -> 7-methyl-3-oxo-octanoyl-ACP + acyl carrier protein + CO2 | cytosol | 2.3.1.41 | g.1638.peg.796 and g.1638.peg.104 | -
7-methyl-3-oxo-octanoyl-ACPNADP+ oxidoreductase | 7-methyl-3-oxo-octanoyl-ACP + H+ + NADPH <-> 7-methyl-3-hydroxy-octanoyl-ACP + NADP+ | cytosol | 1.1.1.100 | g.1638.peg.279 or g.1638.peg.490 | -
7-methyl-3-hydroxy-octanoyl-ACP hydro-lyase | 7-methyl-3-hydroxy-octanoyl-ACP -> 7-methyl-trans-oct-2-enoyl-ACP + H2O | cytosol | 4.2.1.59 | Unknown | -
7-methyl-trans-oct-2-enoyl-ACPNAD+ oxidoreductase (A-specific) | 7-methyl-trans-oct-2-enoyl-ACP + H+ + NADH -> 7-methyl-octanoyl-ACP + NAD+ | cytosol | 1.3.1.9 | Unknown | -
7-methyl-octanoyl-ACPmalonyl-[acyl-carrier-protein] C-acyltransferase (decarboxylating) | 7-methyl-octanoyl-ACP + H+ + Malonyl-[acyl-carrier protein] -> 9-methyl-3-oxo-decanoyl-ACP + acyl carrier protein + CO2 | cytosol | 2.3.1.41 | g.1638.peg.796 and g.1638.peg.104 | -
9-methyl-3-oxo-decanoyl-ACPNADP+ oxidoreductase | 9-methyl-3-oxo-decanoyl-ACP + H+ + NADPH <-> 9-methyl-3-hydroxy-decanoyl-ACP + NADP+ | cytosol | 1.1.1.100 | g.1638.peg.490 or g.1638.peg.279 | -
9-methyl-3-hydroxy-decanoyl-ACP hydro-lyase | 9-methyl-3-hydroxy-decanoyl-ACP -> 9-methyl-trans-dec-2-enoyl-ACP + H2O | cytosol | 4.2.1.59 | Unknown | -
9-methyl-trans-dec-2-enoyl-ACPNAD+ oxidoreductase (A-specific) | 9-methyl-trans-dec-2-enoyl-ACP + H+ + NADH -> 9-methyl-decanoyl-ACP + NAD+ | cytosol | 1.3.1.9 | Unknown | -
9-methyl-decanoyl-ACPmalonyl-[acyl-carrier-protein] C-acyltransferase (decarboxylating) | 9-methyl-decanoyl-ACP + H+ + Malonyl-[acyl-carrier protein] -> 11-methyl-3-oxo-dodecanoyl-ACP + acyl carrier protein + CO2 | cytosol | 2.3.1.41 | g.1638.peg.104 and g.1638.peg.796 | -
11-methyl-3-oxo-dodecanoyl-ACPNADP+ oxidoreductase | 11-methyl-3-oxo-dodecanoyl-ACP + H+ + NADPH <-> 11-methyl-3-hydroxy-dodecanoyl-ACP + NADP+ | cytosol | 1.1.1.100 | g.1638.peg.279 or g.1638.peg.490 | -
11-methyl-3-hydroxy-dodecanoyl-ACP hydro-lyase | 11-methyl-3-hydroxy-dodecanoyl-ACP -> 11-methyl-trans-dodec-2-enoyl-ACP + H2O | cytosol | 4.2.1.59 | Unknown | -
11-methyl-trans-dodec-2-enoyl-ACPNAD+ oxidoreductase (A-specific) | 11-methyl-trans-dodec-2-enoyl-ACP + H+ + NADH -> 11-methyl-dodecanoyl-ACP + NAD+ | cytosol | 1.3.1.9 | Unknown | -
11-methyl-dodecanoyl-ACPmalonyl-[acyl-carrier-protein] C-acyltransferase (decarboxylating) | 11-methyl-dodecanoyl-ACP + H+ + Malonyl-[acyl-carrier protein] -> 13-methyl-3-oxo-tetra-decanoyl-ACP + acyl carrier protein + CO2 | cytosol | 2.3.1.41 | g.1638.peg.104 and g.1638.peg.796 | -
13-methyl-3-oxo-tetra-decanoyl-ACPNADP+ oxidoreductase | 13-methyl-3-oxo-tetra-decanoyl-ACP + H+ + NADPH <-> 13-methyl-3-hydroxy-tetra-decanoyl-ACP + NADP+ | cytosol | 1.1.1.100 | g.1638.peg.490 or g.1638.peg.279 | -
13-methyl-3-hydroxy-tetra-decanoyl-ACP hydro-lyase | 13-methyl-3-hydroxy-tetra-decanoyl-ACP -> 13-methyl-trans-tetra-dec-2-enoyl-ACP + H2O | cytosol | 4.2.1.59 | Unknown | -
13-methyl-trans-tetra-dec-2-enoyl-ACPNAD+ oxidoreductase (A-specific) | 13-methyl-trans-tetra-dec-2-enoyl-ACP + H+ + NADH -> 13-methyl-tetra-decanoyl-ACP + NAD+ | cytosol | 1.3.1.9 | Unknown | -
13-methyl-tetra-decanoyl-ACPmalonyl-[acyl-carrier-protein] C-acyltransferase (decarboxylating) | 13-methyl-tetra-decanoyl-ACP + H+ + Malonyl-[acyl-carrier protein] -> 15-methyl-3-oxo-hexa-decanoyl-ACP + acyl carrier protein + CO2 | cytosol | 2.3.1.41 | g.1638.peg.104 and g.1638.peg.796 | -
15-methyl-3-oxo-hexa-decanoyl-ACPNADP+ oxidoreductase | 15-methyl-3-oxo-hexa-decanoyl-ACP + H+ + NADPH <-> 15-methyl-3-hydroxy-hexa-decanoyl-ACP + NADP+ | cytosol | 1.1.1.100 | g.1638.peg.279 or g.1638.peg.490 | -
15-methyl-3-hydroxy-hexa-decanoyl-ACP hydro-lyase | 15-methyl-3-hydroxy-hexa-decanoyl-ACP -> 15-methyl-trans-hexa-dec-2-enoyl-ACP + H2O | cytosol | 4.2.1.59 | Unknown | -
15-methyl-trans-hexa-dec-2-enoyl-ACPNAD+ oxidoreductase (A-specific) | 15-methyl-trans-hexa-dec-2-enoyl-ACP + H+ + NADH -> 15-methyl-hexa-decanoyl-ACP + NAD+ | cytosol | 1.3.1.9 | Unknown | -
4-methyl-3-oxo-hexanoyl-ACPmalonyl-[acyl-carrier-protein] C-acyltransferase (decarboxylating) | 2-methylbutanoyl-ACP,2-methylbutyryl-ACP + H+ + Malonyl-[acyl-carrier protein] -> 4-methyl-3-oxo-hexanoyl-ACP + acyl carrier protein + CO2 | cytosol | 2.3.1.41 | g.1638.peg.104 and g.1638.peg.796 | -
4-methyl-3-oxo-hexanoyl-ACPNADP+ oxidoreductase | 4-methyl-3-oxo-hexanoyl-ACP + H+ + NADPH <-> 4-methyl-3-hydroxy-hexanoyl-ACP + NADP+ | cytosol | 1.1.1.100 | g.1638.peg.490 or g.1638.peg.279 | -
4-methyl-3-hydroxy-hexanoyl-ACP hydro-lyase | 4-methyl-3-hydroxy-hexanoyl-ACP -> 4-methyl-trans-hex-2-enoyl-ACP + H2O | cytosol | 4.2.1.59 | Unknown | -
4-methyl-trans-hex-2-enoyl-ACPNAD+ oxidoreductase (A-specific) | 4-methyl-trans-hex-2-enoyl-ACP + H+ + NADH -> 4-methyl-hexanoyl-ACP + NAD+ | cytosol | 1.3.1.9 | Unknown | -
4-methyl-hexanoyl-ACPmalonyl-[acyl-carrier-protein] C-acyltransferase (decarboxylating) | 4-methyl-hexanoyl-ACP + H+ + Malonyl-[acyl-carrier protein] -> 6-methyl-3-oxo-octanoyl-ACP + acyl carrier protein + CO2 | cytosol | 2.3.1.41 | g.1638.peg.104 and g.1638.peg.796 | -
6-methyl-3-oxo-octanoyl-ACPNADP+ oxidoreductase | 6-methyl-3-oxo-octanoyl-ACP + H+ + NADPH <-> 6-methyl-3-hydroxy-octanoyl-ACP + NADP+ | cytosol | 1.1.1.100 | g.1638.peg.279 or g.1638.peg.490 | -
6-methyl-3-hydroxy-octanoyl-ACP hydro-lyase | 6-methyl-3-hydroxy-octanoyl-ACP -> 6-methyl-trans-oct-2-enoyl-ACP + H2O | cytosol | 4.2.1.59 | Unknown | -
6-methyl-trans-oct-2-enoyl-ACPNAD+ oxidoreductase (A-specific) | 6-methyl-trans-oct-2-enoyl-ACP + H+ + NADH -> 6-methyl-octanoyl-ACP + NAD+ | cytosol | 1.3.1.9 | Unknown | -
6-methyl-octanoyl-ACPmalonyl-[acyl-carrier-protein] C-acyltransferase (decarboxylating) | 6-methyl-octanoyl-ACP + H+ + Malonyl-[acyl-carrier protein] -> 8-methyl-3-oxo-decanoyl-ACP + acyl carrier protein + CO2 | cytosol | 2.3.1.41 | g.1638.peg.796 and g.1638.peg.104 | -
8-methyl-3-oxo-decanoyl-ACPNADP+ oxidoreductase | 8-methyl-3-oxo-decanoyl-ACP + H+ + NADPH <-> 8-methyl-3-hydroxy-decanoyl-ACP + NADP+ | cytosol | 1.1.1.100 | g.1638.peg.279 or g.1638.peg.490 | -
8-methyl-3-hydroxy-decanoyl-ACP hydro-lyase | 8-methyl-3-hydroxy-decanoyl-ACP -> 8-methyl-trans-dec-2-enoyl-ACP + H2O | cytosol | 4.2.1.59 | Unknown | -
8-methyl-trans-dec-2-enoyl-ACPNAD+ oxidoreductase (A-specific) | 8-methyl-trans-dec-2-enoyl-ACP + H+ + NADH -> 8-methyl-decanoyl-ACP + NAD+ | cytosol | 1.3.1.9 | Unknown | -
8-methyl-decanoyl-ACPmalonyl-[acyl-carrier-protein] C-acyltransferase (decarboxylating) | 8-methyl-decanoyl-ACP + H+ + Malonyl-[acyl-carrier protein] -> 10-methyl-3-oxo-dodecanoyl-ACP + acyl carrier protein + CO2 | cytosol | 2.3.1.41 | g.1638.peg.104 and g.1638.peg.796 | -
10-methyl-3-oxo-dodecanoyl-ACPNADP+ oxidoreductase | 10-methyl-3-oxo-dodecanoyl-ACP + H+ + NADPH <-> 10-methyl-3-hydroxy-dodecanoyl-ACP + NADP+ | cytosol | 1.1.1.100 | g.1638.peg.279 or g.1638.peg.490 | -
10-methyl-3-hydroxy-dodecanoyl-ACP hydro-lyase | 10-methyl-3-hydroxy-dodecanoyl-ACP -> 10-methyl-trans-dodec-2-enoyl-ACP + H2O | cytosol | 4.2.1.59 | Unknown | -
10-methyl-trans-dodec-2-enoyl-ACPNAD+ oxidoreductase (A-specific) | 10-methyl-trans-dodec-2-enoyl-ACP + H+ + NADH -> 10-methyl-dodecanoyl-ACP + NAD+ | cytosol | 1.3.1.9 | Unknown | -
10-methyl-dodecanoyl-ACPmalonyl-[acyl-carrier-protein] C-acyltransferase (decarboxylating) | 10-methyl-dodecanoyl-ACP + H+ + Malonyl-[acyl-carrier protein] -> 12-methyl-3-oxo-tetra-decanoyl-ACP + acyl carrier protein + CO2 | cytosol | 2.3.1.41 | g.1638.peg.796 and g.1638.peg.104 | -
12-methyl-3-oxo-tetra-decanoyl-ACPNADP+ oxidoreductase | 12-methyl-3-oxo-tetra-decanoyl-ACP + H+ + NADPH <-> 12-methyl-3-hydroxy-tetra-decanoyl-ACP + NADP+ | cytosol | 1.1.1.100 | g.1638.peg.279 or g.1638.peg.490 | -
12-methyl-3-hydroxy-tetra-decanoyl-ACP hydro-lyase | 12-methyl-3-hydroxy-tetra-decanoyl-ACP -> 12-methyl-trans-tetra-dec-2-enoyl-ACP + H2O | cytosol | 4.2.1.59 | Unknown | -
12-methyl-trans-tetra-dec-2-enoyl-ACPNAD+ oxidoreductase (A-specific) | 12-methyl-trans-tetra-dec-2-enoyl-ACP + H+ + NADH -> 12-methyl-tetra-decanoyl-ACP + NAD+ | cytosol | 1.3.1.9 | Unknown | -
12-methyl-tetra-decanoyl-ACPmalonyl-[acyl-carrier-protein] C-acyltransferase (decarboxylating) | 12-methyl-tetra-decanoyl-ACP + H+ + Malonyl-[acyl-carrier protein] -> 14-methyl-3-oxo-hexa-decanoyl-ACP + acyl carrier protein + CO2 | cytosol | 2.3.1.41 | g.1638.peg.104 and g.1638.peg.796 | -
14-methyl-3-oxo-hexa-decanoyl-ACPNADP+ oxidoreductase | 14-methyl-3-oxo-hexa-decanoyl-ACP + H+ + NADPH <-> 14-methyl-3-hydroxy-hexa-decanoyl-ACP + NADP+ | cytosol | 1.1.1.100 | g.1638.peg.279 or g.1638.peg.490 | -
14-methyl-3-hydroxy-hexa-decanoyl-ACP hydro-lyase | 14-methyl-3-hydroxy-hexa-decanoyl-ACP -> 14-methyl-trans-hexa-dec-2-enoyl-ACP + H2O | cytosol | 4.2.1.59 | Unknown | -
14-methyl-trans-hexa-dec-2-enoyl-ACPNAD+ oxidoreductase (A-specific) | 14-methyl-trans-hexa-dec-2-enoyl-ACP + H+ + NADH -> 14-methyl-hexa-decanoyl-ACP + NAD+ | cytosol | 1.3.1.9 | Unknown | -
4-methyl-pentanoyl-ACPmalonyl-[acyl-carrier-protein] C-acyltransferase (decarboxylating) | 4-methyl-pentanoyl-ACP + H+ + Malonyl-[acyl-carrier protein] -> 6-methyl-3-oxo-heptanoyl-ACP + acyl carrier protein + CO2 | cytosol | 2.3.1.41 | g.1638.peg.104 and g.1638.peg.796 | -
6-methyl-3-oxo-heptanoyl-ACPNADP+ oxidoreductase | 6-methyl-3-oxo-heptanoyl-ACP + H+ + NADPH <-> 6-methyl-3-hydroxy-heptanoyl-ACP + NADP+ | cytosol | 1.1.1.100 | g.1638.peg.490 or g.1638.peg.279 | -
6-methyl-heptanoyl-ACPmalonyl-[acyl-carrier-protein] C-acyltransferase (decarboxylating) | 6-methyl-heptanoyl-ACP + H+ + Malonyl-[acyl-carrier protein] -> 8-methyl-3-oxo-nonanoyl-ACP + acyl carrier protein + CO2 | cytosol | 2.3.1.41 | g.1638.peg.104 and g.1638.peg.796 | -
8-methyl-3-oxo-nonanoyl-ACPNADP+ oxidoreductase | 8-methyl-3-oxo-nonanoyl-ACP + H+ + NADPH <-> 8-methyl-3-hydroxy-nonanoyl-ACP + NADP+ | cytosol | 1.1.1.100 | g.1638.peg.490 or g.1638.peg.279 | -
8-methyl-nonanoyl-ACPmalonyl-[acyl-carrier-protein] C-acyltransferase (decarboxylating) | 8-methyl-nonanoyl-ACP + H+ + Malonyl-[acyl-carrier protein] -> 10-methyl-3-oxo-undecanoyl-ACP + acyl carrier protein + CO2 | cytosol | 2.3.1.41 | g.1638.peg.104 and g.1638.peg.796 | -
10-methyl-3-oxo-undecanoyl-ACPNADP+ oxidoreductase | 10-methyl-3-oxo-undecanoyl-ACP + H+ + NADPH <-> 10-methyl-3-hydroxy-undecanoyl-ACP + NADP+ | cytosol | 1.1.1.100 | g.1638.peg.490 or g.1638.peg.279 | -
3-hydroxy-palmetoyl-ACP synthesis | 2 H+ + Malonyl-[acyl-carrier protein] + Myristoyl-ACP (n-C14:0ACP) + NADPH -> R-3-hydroxypalmitoyl-[acyl-carrier protein] + acyl carrier protein + CO2 + NADP+ | cytosol | 2.3.1.41 | - | -

Subsystem: Fatty acid synthesis